Chloroalkane and chloroalkene degradation in Staphylococcus epidermidis RP62A
Subsystem of 176279.9 (emmamglass/PATHGENN), a genome-scale metabolic model of Staphylococcus epidermidis RP62A. It holds 4 reactions and 13 genes.
The model file names no subsystems; reactions are grouped by the subsystem or pathway that their identifiers have in BiGG, VMH, KEGG or MetaCyc, so a group may be only a fragment of its pathway.
The model names genes by KEGG entries, such as ser:SERP0257. These are probably homologs, not this organism's own genes.

reaction | equation | compartment | EC | gene rule | PMID
rxn14089_c: cis-3-Chloro-2-propene-1-ol:NAD+ oxidoreductase | cis-3-Chloro-2-propene-1-ol + NAD ⇌ cis-3-Chloroallyl aldehyde + NADH + H+ | cytosol | 1.1.1.1 | ser:SERP0257 or ser:SERP0389 or efq:DR75_2149 or ser:SERP2469 or ser:SERP1962 or std:SPPN_10495 or ssp:SSP1623 or reh:H16_B1699 | -
rxn06890_c: rxn06890 | H2O + cis-3-Chloroallyl aldehyde → cis-3-Chloroacrylic acid + 3 H+ | cytosol | 1.2.1.3 | sld:T261_0279 or ser:SERP1456 or ser:SERP1729 or ser:SERP2084 | -
rxn03598_c: Chloroacetaldehyde:NAD+ oxidoreductase | 2-Chloroethanal + H2O + NAD ⇌ Chloroacetic acid + NADH + 2 H+ | cytosol | 1.2.1.-, 1.2.1.3 | sld:T261_0279 or ser:SERP1456 or ser:SERP1729 or ser:SERP2084 | -
rxn06926_c: Reduced Ferredoxin:Acetylene Oxidoreductase (Atp-Hydrolysing) | Ethyne + H2O + ATP + H+ + Reducedferredoxin ⇌ Ethylene + ADP + Phosphate + Oxidizedferredoxin | cytosol | 1.18.6.1 | mfe:Mefer_1138 | -